One subsystem of output_orthofinder_from_IAI1 (PaulineGHG/aucomana), a genome-scale metabolic model of an organism or community that the file does not name: 7 reactions and 7 genes.

- H+ + pyruvate + D-glyceraldehyde 3-phosphate -> 1-deoxy-D-xylulose 5-phosphate + CO2 in the cytosol. 1-deoxyxylulose-5-phosphate synthase, thiamine-requiring, FAD-requiring, encoded by SF0357.
- 1-deoxy-D-xylulose 5-phosphate + 3-amino-1-hydroxyacetone 1-phosphate -> H+ + pyridoxine 5'-phosphate + phosphate + 2 H2O in the cytosol. pyridoxine 5'-phosphate synthase, encoded by SF2626.
- dioxygen + pyridoxine 5'-phosphate -> hydrogen peroxide + pyridoxal 5'-phosphate in the cytosol. pyridoxine 5'-phosphate oxidase, encoded by SF1663.
- D-erythrose 4-phosphate + NAD+ + H2O -> 4-phospho-D-erythronate + NADH + 2 H+ in the cytosol. D-erythrose 4-phosphate dehydrogenase, encoded by SF2912.
- NAD+ + 4-phospho-D-erythronate -> H+ + (3R)-3-hydroxy-2-oxo-4 phosphooxybutanoate + NADH in the cytosol. erythronate-4-phosphate dehydrogenase, encoded by SF2396.
- 4-phosphooxy-L-threonine + 2-oxoglutarate <-> (3R)-3-hydroxy-2-oxo-4 phosphooxybutanoate + L-glutamate in the cytosol. 3-phosphoserine/phosphohydroxythreonine aminotransferase, encoded by SF0902.
- 4-phosphooxy-L-threonine + NAD+ -> 3-amino-1-hydroxyacetone 1-phosphate + CO2 + NADH in the cytosol. 4-hydroxy-L-threonine phosphate dehydrogenase, NAD-dependent, encoded by SF0049.

Subsystem: pyridoxal 5'-phosphate biosynthesis I